Glycerophospholipid metabolism in Bacteroides xylanisolvens
Subsystem of 371601.0 (lanl/friendlyNets), a genome-scale metabolic model of Bacteroides xylanisolvens. It holds 4 reactions and 10 genes.
The model file names no subsystems; reactions are grouped by the subsystem or pathway that their identifiers have in BiGG, VMH, KEGG or MetaCyc, so a group may be only a fragment of its pathway.

- Glycerophosphocholine + H2O -> Choline + H+ + Glycerol-3-phosphate in the cytosol. sn-Glycero-3-phosphocholine glycerophosphohydrolase (EC 3.1.4.2, 3.1.4.46), encoded by UYI75233.1 or UYI74706.1 or UYI77084.1 or UYI75286.1 or UYI73284.1 or UYI74401.1 or UYI75280.1 or UYI74707.1 or UYI76718.1.
- NADP + Glycerol-3-phosphate <-> NADPH + H+ + Glycerone-phosphate in the cytosol. sn-Glycerol-3-phosphate:NADP+ 2-oxidoreductase (EC 1.1.1.94), encoded by UYI75823.1.
- NAD + Glycerol-3-phosphate <-> NADH + H+ + Glycerone-phosphate in the cytosol. sn-Glycerol-3-phosphate:NAD+ 2-oxidoreductase (EC 1.1.1.8, 1.1.1.94), encoded by UYI75823.1.
- Glycerophosphoethanolamine + H2O -> Aminoethanol + H+ + Glycerol-3-phosphate in the cytosol. sn-Glycero-3-phosphoethanolamine glycerophosphohydrolase (EC 3.1.4.2, 3.1.4.46), encoded by UYI75233.1 or UYI74706.1 or UYI77084.1 or UYI75286.1 or UYI73284.1 or UYI74401.1 or UYI75280.1 or UYI74707.1 or UYI76718.1.

Genes: UYI75823.1, UYI75233.1, UYI74706.1, UYI77084.1, UYI75286.1, UYI73284.1, UYI74401.1, UYI75280.1, UYI74707.1, UYI76718.1